The Consensus Genome-Scale Metabolic Model of Yeast (uditakankananonononono/weird-11-ai-evolved-biofactories): genome-scale metabolic model of Saccharomyces cerevisiae S288C
File yeast-GEM-v8.xml in the GitHub repository uditakankananonononono/weird-11-ai-evolved-biofactories.
Saccharomyces cerevisiae - strain S288C

The model has 4063 reactions, 2744 metabolites and 1160 genes. Metabolites by compartment: cytoplasm 854, mitochondrion 337, extracellular 271, endoplasmic reticulum membrane 240, lipid particle 145, mitochondrial membrane 145, endoplasmic reticulum 136, peroxisome 135, cell envelope 121, vacuolar membrane 86, nucleus 80, Golgi membrane 79, Golgi 61, vacuole 54.

Subsystems (reactions, genes):
- Glycerophospholipid metabolism: 472, 32
- Glycerolipid metabolism: 365, 30
- Exchange reaction: 264, 0
- Transport [c, e]: 259, 121
- Inositol phosphate metabolism: 213, 31
- SLIME reaction: 188, 0
- Sphingoglycolipid metabolism: 170, 6
- Transport [c, m]: 130, 37
- Purine metabolism: 93, 57
- Sphingolipid metabolism: 88, 21
- Fatty acid degradation: 82, 6
- Transport [erm, lp]: 78, 0
- Transport [c, erm]: 72, 3
- Transport [ce, erm]: 60, 2
- Transport [c, v]: 56, 23
- Pyrimidine metabolism: 54, 36
- Transport [c, n]: 48, 0
- Fatty acid biosynthesis: 46, 15
- Transport [c, p]: 45, 4
- Biosynthesis of unsaturated fatty acids: 44, 9
- Steroid biosynthesis: 43, 20
- Transport [er, g]: 41, 1
- Transport [erm, gm]: 41, 3
- tRNA metabolism: 40, 40
- Transport [erm, vm]: 40, 0
- Transport [c, ce]: 36, 11
- Terpenoid backbone biosynthesis: 35, 15
- Glycolysis / gluconeogenesis: 34, 45
- Transport [c, lp]: 34, 0
- Glycine, serine and threonine metabolism: 33, 23
- Cysteine and methionine metabolism: 31, 32
- Arginine and proline metabolism: 30, 19
- Transport [c, er]: 30, 6
- Transport [erm, mm]: 30, 0
- N-glycan biosynthesis: 26, 34
- Glutathione metabolism: 26, 33
- Fatty acid ester pathway: 24, 24
- Pyruvate metabolism: 23, 28
- Valine, leucine and isoleucine metabolism: 22, 12
- Alanine, aspartate and glutamate metabolism: 21, 27
- Phenylalanine, tyrosine and tryptophan biosynthesis: 21, 14
- Complex alcohol metabolism: 21, 16
- Nicotinate and nicotinamide metabolism: 21, 21
- Starch and sucrose metabolism: 20, 33
- Citrate cycle (TCA cycle): 20, 26
- Tryptophan metabolism: 19, 16
- Porphyrin and chlorophyll metabolism: 17, 25
- Transport [c, g]: 17, 5
- Sulfur metabolism: 16, 14
- Pentose phosphate pathway: 16, 21
- Alternate carbon metabolism: 16, 11
- Thiamine metabolism: 16, 10
- Riboflavin metabolism: 15, 14
- Folate biosynthesis: 15, 11
- Transport [c, mm]: 15, 1
- Transport [c, vm]: 14, 1
- Histidine metabolism: 13, 10
- Ubiquinone and other terpenoid-quinone biosynthesis: 12, 12
- Vitamin b6 metabolism: 12, 9
- One carbon pool by folate: 12, 10
- Fructose and mannose metabolism: 12, 12
- Dipeptidases: 12, 3
- Pantothenate and coa biosynthesis: 11, 11
- Arginine biosynthesis: 11, 9
- Oxidative phosphorylation: 11, 70
- Lysine metabolism: 10, 14
- Tyrosine metabolism: 10, 7
- Glyoxylate and dicarboxylate metabolism: 10, 6
- Amino sugar and nucleotide sugar metabolism: 10, 13
- Galactose metabolism: 10, 6
- Glycosylphosphatidylinositol (gpi)-anchor biosynthesis: 9, 16
- Pentose and glucuronate interconversions: 9, 5
- Growth: 9, 0
- Phenylalanine metabolism: 8, 12
- Transport [erm, n]: 8, 0
- Transport [vm, gm]: 8, 0
- Transport [vm, ce]: 8, 0
- Nitrogen metabolism: 7, 3
- Arachidonic acid metabolism: 6, 1
- Transport [c, gm]: 6, 0
- Transport [m, mm]: 6, 3
- Methylglyoxal metabolism: 6, 6
- Lipoic acid metabolism: 6, 3
- Butanoate metabolism: 5, 5
- Biotin metabolism: 5, 4
- C5-branched dibasic acid metabolism: 5, 4
- Transport [erm, er]: 5, 1
- Transport [p, m]: 5, 0
- Propanoate metabolism: 4, 3
- Phosphatidylinositol signaling system: 4, 1
- Beta-alanine metabolism: 4, 3
- Cyclic nucleotide metabolism: 3, 1
- Carnitine metabolism: 3, 3
- Cellular response to anaerobic conditions: 3, 2
- Transport[c, e]: 3, 1
- Ascospore biosynthesis: 2, 1
- Superoxide metabolism: 2, 2
- Other: 2, 2
- Ascorbate and aldarate metabolism: 2, 1
- Taurine and hypotaurine metabolism: 2, 0
- Transport [e, ce]: 1, 2
- Transport [m, v]: 1, 2
- Threonylcarbamoyladenosine metabolism: 1, 1
- Peptidyl-diphthamide biosynthetic process: 1, 1
- DNA repair: 1, 1
- Insect hormone biosynthesis: 1, 1

Biomass reaction biomass pseudoreaction: 55.3 ATP + 55.3 H2O + lipid + protein + carbohydrate + RNA + DNA + cofactor + ion => 55.3 ADP + biomass + 55.3 H+ + 55.3 phosphate